# Glycerophospholipid metabolism - Brachyspira hyodysenteriae JR80
KEGG pathway bhyj00564
Organism: Brachyspira hyodysenteriae JR80 (Prokaryotes > Bacteria > Spirochaetota > Brachyspira)
Derived from the reference map by orthology, which does not show that the pathway is active here.
Only part of this genome's gene assignments is listed here.
Class: Metabolism > Lipid metabolism

[Reactions]
* CDP-diacylglycerol => Phosphatidylglycerophosphate. CDP-diacylglycerol + sn-Glycerol 3-phosphate <=> CMP + Phosphatidylglycerophosphate (R01801, EC 2.7.8.5). Catalysed by CDP-diacylglycerol---glycerol-3-phosphate 3-phosphatidyltransferase: pgsA (JR80WH_002457).
* Phosphatidylglycerol => Cardiolipin. 2 Phosphatidylglycerol <=> Cardiolipin + Glycerol (R07390, EC 2.7.8.-). Catalysed by cardiolipin synthase A/B: cls (JR80WH_000268).
